2702.478 (emmamglass/bacterialvaginosis_interactions): Glycolysis / Gluconeogenesis
Organism: Gardnerella vaginalis
18 reactions and 30 genes.
The model file names no subsystems; reactions are grouped by the subsystem or pathway that their identifiers have in BiGG, VMH, KEGG or MetaCyc, so a group may be only a fragment of its pathway.
Identifiers like gvh:HMPREF9231_1168 are KEGG genes, often of other species, which seem to stand in for this genome's matching genes.

reaction | equation | compartment | EC | gene rule | PMID
rxn33867_c: Phosphoglucomutase | Glucose-1-phosphate <=> D-glucose-6-phosphate | cytosol | 5.4.2.2, 5.4.2.5 | gvh:HMPREF9231_1168 or stur:STURON_00823 | -
rxn34220_c: Glucose-6-Phosphate Isomerase | D-glucose-6-phosphate <=> beta-D-Glucose 6-phosphate | cytosol | 5.1.3.15, 5.3.1.9 | gvh:HMPREF9231_0314 or vei:Veis_4222 | -
rxn33404_c: Glucokinase | beta-D-Glucose + ATP <=> beta-D-Glucose 6-phosphate + ADP + H+ | cytosol | 2.7.1.1, 2.7.1.2 | art:Arth_0580 or tto:Thethe_01622 or gvg:HMPREF0421_20897 or gvh:HMPREF9231_0053 or pmo:Pmob_0855 or cazo:G3A45_06055 | -
rxn33486_c: Glucose-6-Phosphate Isomerase | beta-D-Glucose 6-phosphate <=> D-fructose-6-phosphate | cytosol | 5.3.1.9 | gvh:HMPREF9231_0314 or vei:Veis_4222 | -
rxn34240_c: (S)-Lactate:NAD+ oxidoreductase | L-Lactate + NAD <=> NADH + Pyruvate + H+ | cytosol | 1.1.1.27 | gvh:HMPREF9231_0845 or gvg:HMPREF0421_20527 | -
rxn35242_c: ATP:pyruvate 2-O-phosphotransferase | ADP + Phosphoenolpyruvate + H+ <=> ATP + Pyruvate | cytosol | 2.7.1.40 | gvg:HMPREF0421_20976 | -
rxn31361_c: pyruvate dehydrogenase E1 component alpha subunit | Pyruvate + TPP + H+ => CO2 + 2-Hydroxyethyl-ThPP | cytosol | 1.2.4.1, 2.2.1.6, 4.1.1.1 | gvh:HMPREF9231_0674 | -
rxn35234_c: 2-Phospho-D-glycerate 2,3-phosphomutase | 3-Phosphoglycerate <=> 2-Phospho-D-glycerate | cytosol | 5.4.2.1, 5.4.2.11, 5.4.2.12 | bths:CNY62_11350 or bcho:BcFMB_06125 or mib:UY43_C0001G0586 or ccz:CCALI_02366 or gvg:HMPREF0421_20538 | -
rxn37953_c: 14-3-2-protein | 2-Phospho-D-glycerate <=> H2O + Phosphoenolpyruvate | cytosol | 4.2.1.11 | gvg:HMPREF0421_20718 | -
rxn38257_c: 3-PGK | ATP + 3-Phosphoglycerate <=> ADP + 1,3-Bisphospho-D-glycerate | cytosol | 2.7.2.3 | dsd:GD606_04755 or gvg:HMPREF0421_20767 | -
rxn38113_c: 3-phosphoglyceraldehyde dehydrogenase | NAD + Phosphate + Glyceraldehyde3-phosphate <=> 1,3-Bisphospho-D-glycerate + NADH + H+ | cytosol | 1.2.1.12, 1.2.1.59 | gvg:HMPREF0421_21168 | -
rxn15095_c: Alpha-D-Glucose-1-Phosphate Phosphohydrolase | H2O + Glucose-1-phosphate => Phosphate + ALPHA-D-GLUCOSE | cytosol | 3.1.3.10 | gvh:HMPREF9231_1023 | -
rxn38359_c: ATP:alpha-D-glucose 6-phosphotransferase | ATP + ALPHA-D-GLUCOSE <=> 6-O-phosphonato-alpha-D-glucopyranose + ADP + H+ | cytosol | 2.7.1.1, 2.7.1.2 | art:Arth_0580 or tto:Thethe_01622 or gvg:HMPREF0421_20897 or gvh:HMPREF9231_0053 or pmo:Pmob_0855 or cazo:G3A45_06055 | -
rxn38399_c: RXN-6182 | 6-O-phosphonato-alpha-D-glucopyranose <=> 6-O-phosphonato-beta-D-fructofuranose | cytosol | 5.3.1.9 | gvh:HMPREF9231_0314 or vei:Veis_4222 | -
rxn38034_c: ALCOHOL-DEHYDROG-RXN | Ethanol + NAD <=> NADH + H+ + Acetaldehyde | cytosol | 1.1.1.1, 1.1.1.71 | gvh:HMPREF9231_0240 or gvg:HMPREF0421_20841 | -
rxn34185_c: Aldose 1-epimerase | D-Glucose <=> beta-D-Glucose | cytosol | 5.1.3.3 | gvg:HMPREF0421_21170 | -
rxn38097_c: 1,6-Diphosphofructose aldolase | 1,6-di-O-phosphonato-beta-D-fructofuranose <=> Glycerone-phosphate + Glyceraldehyde3-phosphate | cytosol | 4.1.2.13 | gvh:HMPREF9231_1338 | -
rxn33035_c: Triosephosphate Isomerase | Glyceraldehyde3-phosphate <=> Glycerone-phosphate | cytosol | 5.3.1.1 | tgy:X802_05030 or gvg:HMPREF0421_20768 | -

Genes: gvg:HMPREF0421_20976, gvh:HMPREF9231_1168, stur:STURON_00823, gvh:HMPREF9231_0845, gvg:HMPREF0421_20527, art:Arth_0580, tto:Thethe_01622, gvg:HMPREF0421_20897, gvh:HMPREF9231_0053, pmo:Pmob_0855, cazo:G3A45_06055, gvg:HMPREF0421_21168, tgy:X802_05030, gvg:HMPREF0421_20768, gvg:HMPREF0421_20718, bths:CNY62_11350, bcho:BcFMB_06125, mib:UY43_C0001G0586, ccz:CCALI_02366, gvg:HMPREF0421_20538, dsd:GD606_04755, gvg:HMPREF0421_20767, gvh:HMPREF9231_0674, gvh:HMPREF9231_1023, gvh:HMPREF9231_0314, vei:Veis_4222, gvh:HMPREF9231_0240, gvg:HMPREF0421_20841, gvg:HMPREF0421_21170, gvh:HMPREF9231_1338